# Glycine, serine and threonine metabolism - Xanthomonas citri pv. fuscans
KEGG pathway xfu00260
Organism: Xanthomonas citri pv. fuscans (Prokaryotes > Bacteria > other Gammaproteobacteria > Xanthomonas)
Derived from the reference map by orthology, which does not show that the pathway is active here.
Class: Metabolism > Amino acid metabolism

[Threonine biosynthesis, aspartate => homoserine => threonine (module M00018, complete in this genome)]
1. L-Aspartate => 4-Phospho-L-aspartate. ATP + L-Aspartate <=> ADP + 4-Phospho-L-aspartate (R00480, EC 2.7.2.4). Catalysed by bifunctional aspartokinase / homoserine dehydrogenase 1: thrA (XFF4834R_chr19650); bifunctional diaminopimelate decarboxylase / aspartate kinase: lysA (XFF4834R_chr17280).
2. 4-Phospho-L-aspartate => L-Aspartate 4-semialdehyde. L-Aspartate 4-semialdehyde + Orthophosphate + NADP+ <=> 4-Phospho-L-aspartate + NADPH + H+ (R02291, EC 1.2.1.11). Catalysed by aspartate-semialdehyde dehydrogenase: asd (XFF4834R_chr27200).
3. L-Aspartate 4-semialdehyde <=> L-Homoserine. L-Homoserine + NAD+ <=> L-Aspartate 4-semialdehyde + NADH + H+ (R01773, EC 1.1.1.3). Catalysed by homoserine dehydrogenase: XFF4834R_chr16020; bifunctional aspartokinase / homoserine dehydrogenase 1: thrA. Alternatively: L-Homoserine + NADP+ <=> L-Aspartate 4-semialdehyde + NADPH + H+ (R01775, EC 1.1.1.3). Catalysed by homoserine dehydrogenase: XFF4834R_chr16020; bifunctional aspartokinase / homoserine dehydrogenase 1: thrA.
4. L-Homoserine => O-Phospho-L-homoserine. ATP + L-Homoserine <=> ADP + O-Phospho-L-homoserine (R01771, EC 2.7.1.39). Catalysed by homoserine kinase: thrB (XFF4834R_chr19660).
5. O-Phospho-L-homoserine => L-Threonine. O-Phospho-L-homoserine + H2O <=> L-Threonine + Orthophosphate (R01466, EC 4.2.3.1). Catalysed by threonine synthase: thrC (XFF4834R_chr19680).

[Betaine biosynthesis, choline => betaine (module M00555, complete in this genome)]
1. Choline => Betaine aldehyde. Choline + Acceptor <=> Betaine aldehyde + Reduced acceptor (R01025, EC 1.1.99.1). Catalysed by choline dehydrogenase: betA (XFF4834R_chr07260).
2. Betaine aldehyde => Betaine. Betaine aldehyde + NAD+ + H2O <=> Betaine + NADH + 2 H+ (R02565, EC 1.2.1.8). Catalysed by betaine-aldehyde dehydrogenase: betB (XFF4834R_chr07270). Alternatively: Betaine aldehyde + NADP+ + H2O <=> Betaine + NADPH + 2 H+ (R02566, EC 1.2.1.8). Catalysed by betaine-aldehyde dehydrogenase: betB.

[Glycine cleavage system (module M00621, complete in this genome)]
1. Glycine + Lipoylprotein <=> [Protein]-S8-aminomethyldihydrolipoyllysine + CO2 (R03425, EC 1.4.4.2). Catalysed by glycine cleavage system P protein (glycine dehydrogenase): gcvP (XFF4834R_chr33260).
2. [Protein]-S8-aminomethyldihydrolipoyllysine + Tetrahydrofolate <=> Dihydrolipoylprotein + 5,10-Methylenetetrahydrofolate + Ammonia (R04125, EC 2.1.2.10). Catalysed by glycine cleavage system T protein (aminomethyltransferase): gcvT (XFF4834R_chr15720).
3. Dihydrolipoylprotein => Lipoylprotein. Dihydrolipoylprotein + NAD+ <=> Lipoylprotein + NADH + H+ (R03815, EC 1.8.1.4). Catalysed by dihydrolipoyl dehydrogenase: XFF4834R_chr29820, lpdA (XFF4834R_chr35550).
4. From the substrate of step 2: Glycine + Tetrahydrofolate => Ammonia + 5,10-Methylenetetrahydrofolate. Glycine + Tetrahydrofolate + NAD+ <=> 5,10-Methylenetetrahydrofolate + Ammonia + CO2 + NADH + H+ (R01221, EC 1.4.1.27). Catalysed by glycine cleavage system P protein (glycine dehydrogenase): gcvP; dihydrolipoyl dehydrogenase: XFF4834R_chr29820, lpdA; glycine cleavage system T protein (aminomethyltransferase): gcvT; glycine cleavage system H protein: gcvH (XFF4834R_chr15730).

[Cysteine biosynthesis, homocysteine + serine => cysteine (module M00338, complete in this genome)]
1. L-Serine + L-Homocysteine => L-Cystathionine. L-Serine + L-Homocysteine <=> L-Cystathionine + H2O (R01290, EC 4.2.1.22). Catalysed by cystathionine beta-synthase: XFF4834R_chr34970.
2. L-Cystathionine <=> L-Cysteine. L-Cystathionine + H2O <=> L-Cysteine + Ammonia + 2-Oxobutanoate (R01001, EC 4.4.1.1). Catalysed by cystathionine gamma-lyase: XFF4834R_chr34960.

[Serine biosynthesis, glycerate-3P => serine (module M00020, partly present)]
1. 3-Phospho-D-glycerate <=> 3-Phosphonooxypyruvate. 3-Phospho-D-glycerate + NAD+ <=> 3-Phosphonooxypyruvate + NADH + H+ (R01513, EC 1.1.1.95). Catalysed by D-3-phosphoglycerate dehydrogenase / 2-oxoglutarate reductase: XFF4834R_chr00230, serA (XFF4834R_chr19890).
2. 3-Phosphonooxypyruvate <=> O-Phospho-L-serine. O-Phospho-L-serine + 2-Oxoglutarate <=> 3-Phosphonooxypyruvate + L-Glutamate (R04173, EC 2.6.1.52). Catalysed by phosphoserine aminotransferase: serC (XFF4834R_chr28600).
3. O-Phospho-L-serine => L-Serine. Reaction R00582. No gene is listed for this step.

[Further reactions]
* Glycine <=> L-Serine. 5,10-Methylenetetrahydrofolate + Glycine + H2O <=> Tetrahydrofolate + L-Serine (R00945, EC 2.1.2.1). Catalysed by glycine hydroxymethyltransferase: glyA (XFF4834R_chr07510).
* L-Serine => Pyruvate. L-Serine <=> Pyruvate + Ammonia (R00220, EC 4.3.1.17, 4.3.1.19). Catalysed by L-serine dehydratase: tdcG (XFF4834R_chr16040); threonine dehydratase: XFF4834R_chr03650, tdcB (XFF4834R_chr11930).
* L-Threonine <=> Glycine. L-Threonine <=> Glycine + Acetaldehyde (R00751, EC 4.1.2.48). Catalysed by threonine aldolase: XFF4834R_chr04660.
* Glycine <=> L-2-Amino-3-oxobutanoic acid. Acetyl-CoA + Glycine <=> CoA + L-2-Amino-3-oxobutanoic acid (R00371, EC 2.3.1.29). Catalysed by glycine C-acetyltransferase: kbl (XFF4834R_chr10220).
* Aminoacetone => Methylglyoxal. Aminoacetone + H2O + Oxygen <=> Methylglyoxal + Ammonia + Hydrogen peroxide (R02529, EC 1.4.3.4). Catalysed by monoamine oxidase: XFF4834R_chr12210.
* Glycine <=> L-Allothreonine. L-Allothreonine <=> Glycine + Acetaldehyde (R06171, EC 4.1.2.48). Catalysed by threonine aldolase: XFF4834R_chr04660.
* L-Threonine => 2-Oxobutanoate. L-Threonine <=> 2-Oxobutanoate + Ammonia (R00996, EC 4.3.1.19). Catalysed by threonine dehydratase: XFF4834R_chr03650, tdcB.
* L-Threonine => L-2-Amino-3-oxobutanoic acid. L-Threonine + NAD+ <=> L-2-Amino-3-oxobutanoic acid + NADH + H+ (R01465, EC 1.1.1.103). Catalysed by threonine 3-dehydrogenase: tdh (XFF4834R_chr10280).
* L-Serine <=> D-Serine (R00589, EC 5.1.1.10). Catalysed by amino-acid racemase: XFF4834R_chr19310.
* L-Serine => L-Cysteine. L-Serine + Hydrogen sulfide <=> L-Cysteine + H2O (R00891, EC 4.2.1.22). Catalysed by cystathionine beta-synthase: XFF4834R_chr34970.
* L-Serine => Phosphatidylserine. CDP-diacylglycerol + L-Serine <=> CMP + Phosphatidylserine (R01800, EC 2.7.8.8). Catalysed by CDP-diacylglycerol---serine O-phosphatidyltransferase: XFF4834R_chr21520, XFF4834R_chr34600.
* L-Serine => L-Tryptophan. L-Serine + Indoleglycerol phosphate <=> L-Tryptophan + D-Glyceraldehyde 3-phosphate + H2O (R02722, EC 4.2.1.20). Catalysed by tryptophan synthase alpha chain: trpA (XFF4834R_chr27120); tryptophan synthase beta chain: trpB (XFF4834R_chr27140).
* D-Glycerate <=> Hydroxypyruvate. D-Glycerate + NAD+ <=> Hydroxypyruvate + NADH + H+ (R01388, EC 1.1.1.81). Catalysed by glyoxylate/hydroxypyruvate/2-ketogluconate reductase: ghrB (XFF4834R_chr27210).
* D-Glycerate <=> Hydroxypyruvate. D-Glycerate + NADP+ <=> Hydroxypyruvate + NADPH + H+ (R01392, EC 1.1.1.79, 1.1.1.81). Catalysed by glyoxylate/hydroxypyruvate/2-ketogluconate reductase: ghrB.
* D-Glycerate => 2-Phospho-D-glycerate. D-Glycerate + ATP <=> 2-Phospho-D-glycerate + ADP (R08572, EC 2.7.1.165). Catalysed by glycerate 2-kinase: XFF4834R_chr42840.
* 2-Phospho-D-glycerate <=> 3-Phospho-D-glycerate (R01518, EC 5.4.2.11). Catalysed by 2,3-bisphosphoglycerate-dependent phosphoglycerate mutase: gpmA (XFF4834R_chr17590).

[Modules complete in this genome]
* Cysteine biosynthesis, homocysteine + serine => cysteine (M00338)
* Threonine biosynthesis, aspartate => homoserine => threonine (M00018)
* Betaine biosynthesis, choline => betaine (M00555)
* Glycine cleavage system (M00621)
